Anaplerotic Reactions in an organism or community that the file does not name
Subsystem of TorientalisShintoku (maureencarey/paradigm), a genome-scale metabolic model of an organism or community that the file does not name. It holds 4 reactions and 2 genes.
The model file names no subsystems; reactions are grouped by the subsystem or pathway that their identifiers have in BiGG, VMH, KEGG or MetaCyc, so a group may be only a fragment of its pathway.

1. Phosphoenolpyruvate carboxykinase (PPCK), EC 4.1.1.49
   ATP + Oxaloacetate => ADP + CO2 + Phosphoenolpyruvate  (cytosol)
   Genes: TOT_010000431-t26_1-p1

2. Inorganic diphosphatase (PPA), EC 3.6.1.1
   H2O + Diphosphate => H+ + 2 Phosphate  (cytosol)
   Genes: TOT_020000042-t26_1-p1

3. Isocitrate lyase (ICL), EC 4.1.3.1
   Isocitrate => Glyoxylate + Succinate  (cytosol)

4. Malate synthase (MALS), EC 2.3.3.9
   Acetyl-CoA + Glyoxylate + H2O => CoA + H+ + L-Malate  (cytosol)